One subsystem of Path2Models BMID000000140233, a genome-scale metabolic model of Thauera sp. (strain MZ1T): 6 reactions and 2 genes.
The model assigns no subsystems; reactions are grouped by the KEGG pathway of their KEGG reaction, so a group may be only a fragment of its pathway. Arrows are two-way because the pipeline did not curate directions.

- H2O + 3-Hydroxy-5,9,17-trioxo-4,5:9,10-disecoandrosta-1(10),2-dien-4-oate ⇌ H(+) + 2-Hydroxy-cis-hex-2,4-dienoate + 9,17-dioxo-1,2,3,4,10,19-hexanorandrostan-5-oate in the intracellular. 4,5:9,10-diseco-3-hydroxy-5,9,17-trioxoandrosta-1(10),2-diene-4-oate hydrolase ( (2Z,4Z)-2-hydroxyhexa-2,4-dienoate-forming) (EC 3.7.1.17), encoded by MetaCyc_GHEJ_3051_MONOMER. KEGG R09883.
- H(+) + 3-Hydroxy-5,9,17-trioxo-4,5:9,10-disecoandrosta-1(10),2-dien-4-oate ⇌ 3,4-dihydroxy-9,10-secoandrosta-1,3,5(10)-triene-9,17-dione + dioxygen in the intracellular. 3,4-Dihydroxy-9,10-secoandrosta-1,3,5(10)-triene-9,17-dione:oxygen 4,5-oxidoreductase (decyclizing) (EC 1.13.11.25), no gene assigned. KEGG R04597.
- H(+) + H2O + 3,4-dihydroxy-9,10-secoandrosta-1,3,5(10)-triene-9,17-dione + flavin mononucleotide ⇌ FMNH2 + dioxygen + 3-hydroxy-9,10-secoandrosta-1,3,5(10)-triene-9,17-dione in the intracellular. 3-hydroxy-9,10-secoandrosta-1,3,5(10)-triene-9,17-dione,FMNH2:oxygen oxidoreductase (EC 1.14.14.12), no gene assigned. KEGG R09819.
- 3-hydroxy-9,10-secoandrosta-1,3,5(10)-triene-9,17-dione ⇌ 9alpha-hydroxyandrosta-1,4-diene-3,17-dione in the intracellular. R09885, no gene assigned. KEGG R09885.
- H2O + 9alpha-hydroxyandrosta-1,4-diene-3,17-dione + NAD(+) ⇌ H(+) + NADH(2-) + androsta-1,4-diene-3,17-dione + dioxygen in the intracellular. androsta-1,4-diene-3,17-dione,NADH:oxygen oxidoreductase (9alpha-hydroxylating) (EC 1.14.13.142), encoded by MetaCyc_GHEJ_1513_MONOMER. KEGG R09860.
- androstenedione + an oxidized electron acceptor ⇌ AH2 + androsta-1,4-diene-3,17-dione in the intracellular. androstenedione:acceptor Delta1-oxidoreductase (EC 1.3.99.4), no gene assigned. KEGG R09884.

Genes: MetaCyc_GHEJ_3051_MONOMER, MetaCyc_GHEJ_1513_MONOMER

Subsystem: Steroid degradation